Cardiolipin Biosynthesis CL(8:0/17:0/22:0/25:0) (SMP0664592)

Organism: Rattus norvegicus
Category: Metabolite Pathway / Metabolic
Propagated by homology from SMP0224082

Description:
Cardiolipin (CL) is an important component of the inner mitochondrial membrane where it constitutes about 20% of the total lipid composition. It is essential for the optimal function of numerous enzymes that are involved in mitochondrial energy metabolism (Wikipedia). Cardiolipin biosynthesis occurs mainly in the mitochondria, but there also exists an alternative synthesis route for CDP-diacylglycerol that takes place in the endoplasmic reticulum. This second route may supplement this pathway. All membrane-localized enzymes are coloured dark green in the image. First, dihydroxyacetone phosphate (or glycerone phosphate) from glycolysis is used by the cytosolic enzyme glycerol-3-phosphate dehydrogenase [NAD(+)] to synthesize sn-glycerol 3-phosphate. Second, the mitochondrial outer membrane enzyme glycerol-3-phosphate acyltransferase esterifies an acyl-group to the sn-1 position of sn-glycerol 3-phosphate to form 1-acyl-sn-glycerol 3-phosphate (lysophosphatidic acid or LPA). Third, the enzyme 1-acyl-sn-glycerol-3-phosphate acyltransferase converts LPA into phosphatidic acid (PA or 1,2-diacyl-sn-glycerol 3-phosphate) by esterifying an acyl-group to the sn-2 position of the glycerol backbone. PA is then transferred to the inner mitochondrial membrane to continue cardiolipin synthesis. Fourth, magnesium-dependent phosphatidate cytidylyltransferase catalyzes the conversion of PA into CDP-diacylglycerol. Fifth, CDP-diacylglycerol--glycerol-3-phosphate 3-phosphatidyltransferase synthesizes phosphatidylglycerophosphate (PGP). Sixth, phosphatidylglycerophosphatase and protein-tyrosine phosphatase dephosphorylates PGP to form phosphatidylglycerol (PG). Last, cardiolipin synthase catalyzes the synthesis of cardiolipin by transferring a phosphatidyl group from a second CDP-diacylglycerol to PG. It requires a divalent metal cation cofactor.

References:
PMID 15057822, PMID 22673903, PMID 15489334, PMID 15632090